Vitamin B12 metabolism in Campylobacter coli 84 2
Subsystem of AGORA2 Campylobacter coli 84 2, a genome-scale metabolic model of Campylobacter coli 84 2, version 2.01. It holds 11 reactions and 2 genes.

- adenosyl-cobyric acid + 1-Aminopropan-2-ol ⇌ Adenosyl cobinamide + Water in the cytosol. adenosylcobinamide amidohydrolase (EC 3.5.1.90), encoded by WP_002781606.1.
- Adenosyl cobinamide + ATP → Adenosyl cobinamide phosphate + ADP + proton in the cytosol. Adenosyl cobinamide kinase (EC 2.7.1.156), no gene assigned.
- Adenosyl cobinamide phosphate + GTP + proton → Adenosine-GDP-cobinamide + Diphosphate in the cytosol. Adenosyl cobinamide phosphate guanyltransferase (EC 2.7.1.156), no gene assigned.
- Adenosine-GDP-cobinamide + N1-(alpha-D-ribosyl)-5,6-dimethylbenzimidazole → Adenosylcobalamin + GMP + proton in the cytosol. Adenosylcobalamin 5-phosphate synthase (EC 3.1.3.73), no gene assigned.
- ATP + Cobinamide + proton ⇌ Adenosyl cobinamide + triphosphate(5-) in the cytosol. Cobinamide adenyltransferase (EC 2.5.1.17), no gene assigned.
- 2 S-Adenosyl-L-methionine + Coproporphyrinogen III → 2 Carbon dioxide + 2 5-Deoxyadenosine + 2 L-methionine + Protoporphyrinogen IX in the cytosol. Oxygen Independent coproporphyrinogen-III oxidase (EC 1.3.99.22), encoded by CCO12_RS00795.
- 3 Fumarate + Protoporphyrinogen IX → Protoporphyrin + 3 Succinate in the cytosol. protoporphyrinogen oxidase (anaerobic) (EC 1.3.3.4), no gene assigned.
- N1-(5-Phospho-alpha-D-ribosyl)-5,6-dimethylbenzimidazole + Water → hydrogenphosphate + N1-(alpha-D-ribosyl)-5,6-dimethylbenzimidazole in the cytosol. alpha-ribazole 5-phosphate phosphatase (EC 3.1.3.-), no gene assigned.
- 2 S-Adenosyl-L-methionine + Uroporphyrinogen III → 2 S-Adenosyl-L-homocysteine + dihydrosirohydrochlorin + proton in the cytosol. uroporphyrinogen methyltransferase (EC 2.1.1.107), no gene assigned.
- dihydrosirohydrochlorin + Nicotinamide adenine dinucleotide → proton + Nicotinamide adenine dinucleotide - reduced + sirohydrochlorin in the cytosol. sirohydrochlorin dehydrogenase (NAD) (EC 1.3.1.76, 2.1.1.107), no gene assigned.
- Fe2+ + sirohydrochlorin → 3 proton + Siroheme in the cytosol. sirohydrochlorin ferrochelatase (EC 2.1.1.107, 1.3.1.76, 4.99.1.4), no gene assigned.